978 (emmaatlls/git_repository_emma): Citric Acid Cycle
Organism: an organism or community that the file does not name
13 reactions and 21 genes.
The model file names no subsystems; reactions are grouped by the subsystem or pathway that their identifiers have in BiGG, VMH, KEGG or MetaCyc, so a group may be only a fragment of its pathway.

1. Oxoglutarate dehydrogenase (dihydrolipoamide S-succinyltransferase) (AKGDb), EC 2.3.1.61
   Coenzyme A + S Succinyldihydrolipoamide -> Dihydrolipoamide + Succinyl-CoA  (cytosol)
   Genes: JMOCGI_00579

2. Succinyl-CoA synthetase (ADP-forming) (SUCOAS), EC 6.2.1.5
   ATP + Coenzyme A + Succinate <-> ADP + Phosphate + Succinyl-CoA  (cytosol)
   Genes: JMOCGI_01152 or (JMOCGI_01541 and JMOCGI_01542)

3. Fumarase (FUM), EC 4.2.1.2
   Fumarate + H2O <-> L-Malate  (cytosol)
   Genes: JMOCGI_03937 or JMOCGI_03942

4. Malate dehydrogenase (MDH), EC 1.1.1.299, 1.1.1.37
   L-Malate + Nicotinamide adenine dinucleotide <-> H+ + Nicotinamide adenine dinucleotide - reduced + Oxaloacetate  (cytosol)
   Genes: JMOCGI_01529

5. Citrate synthase (CS), EC 2.3.3.1, 2.3.3.16, 2.3.3.3
   Acetyl-CoA + H2O + Oxaloacetate -> Citrate + Coenzyme A + H+  (cytosol)
   Genes: JMOCGI_01642 or JMOCGI_03541

6. Aconitate hydratase (ACONT), EC 4.2.1.3
   Citrate <-> Isocitrate  (cytosol)
   Genes: JMOCGI_04774

7. Isocitrate dehydrogenase (NADP) (ICDHyr), EC 1.1.1.42
   Isocitrate + Nicotinamide adenine dinucleotide phosphate <-> 2-Oxoglutarate + CO2 + Nicotinamide adenine dinucleotide phosphate - reduced  (cytosol)
   Genes: JMOCGI_01526

8. 2-Oxogluterate dehydrogenase (AKGDH), EC 1.2.1.52, 1.2.4.2, 1.8.1.4, 2.3.1.61
   2-Oxoglutarate + Coenzyme A + Nicotinamide adenine dinucleotide -> CO2 + Nicotinamide adenine dinucleotide - reduced + Succinyl-CoA  (cytosol)
   Genes: JMOCGI_00417 or JMOCGI_00578 or JMOCGI_03162

9. MNXR84838 (KGD2)
   2-Oxoglutarate + Coenzyme A + 2 Oxidized ferredoxin -> CO2 + 2 Reduced ferredoxin + H+ + Succinyl-CoA  (cytosol)
   Genes: JMOCGI_01007 or (JMOCGI_03421 and JMOCGI_03422)

10. 2 oxoglutarate decarboxylase (OXGDC), EC 4.1.1.71
   2-Oxoglutarate + H+ -> CO2 + Succinic semialdehyde  (cytosol)
   Genes: JMOCGI_01007 or JMOCGI_03391

11. Citrate lyase (CITL), EC 4.1.3.6
   Citrate -> Acetate + Oxaloacetate  (cytosol)
   Genes: JMOCGI_02260 or JMOCGI_02261

12. Malate dehydrogenase (ubiquinone 8 as acceptor) (MDH2)
   L-Malate + Ubiquinone-8 -> Oxaloacetate + Ubiquinol-8  (cytosol)
   Genes: JMOCGI_04803

13. Malate dehydrogenase (menaquinone 8 as acceptor) (MDH3)
   L-Malate + Menaquinone 8 -> Menaquinol 8 + Oxaloacetate  (cytosol)
   Genes: JMOCGI_04803